One subsystem of 451.12 (emmamglass/PATHGENN), a genome-scale metabolic model of Legionella micdadei: 68 reactions and 48 genes.
The model file names no subsystems; reactions are grouped by the subsystem or pathway that their identifiers have in BiGG, VMH, KEGG or MetaCyc, so a group may be only a fragment of its pathway.
Gene identifiers with a prefix, such as tmc:LMI_0553, appear to be sequence matches in KEGG and can belong to other species.

- H2CO3 + H2O + 2 ATP + L-Glutamine -> Carbamoylphosphate + 2 ADP + Phosphate + L-Glutamate + 2 H+ in the cytosol. CARBPSYN-RXN (EC 6.3.5.5), encoded by tmc:LMI_0553 or tmc:LMI_2657 or tmc:LMI_0552 or tmc:LMI_0986 or haxi:HAALTHF_04080n.
- L-Aspartate + Carbamoylphosphate -> N-Carbamoyl-L-aspartate + Phosphate + H+ in the cytosol. ASPCARBTRANS-RXN (EC 2.1.3.2), encoded by tmc:LMI_2552.
- H+ + N-Carbamoyl-L-aspartate <-> H2O + S-Dihydroorotate in the cytosol. Dihydroorotase (EC 3.5.2.3), encoded by tmc:LMI_3060.
- S-Dihydroorotate + NAD <-> Orotate + NADH + H+ in the cytosol. (S)-Dihydroorotate:Nad+ Oxidoreductase (EC 1.3.1.14, 1.3.3.2), encoded by tvo:TVG1224769.
- Chinone + S-Dihydroorotate <-> Quinol + Orotate in the cytosol. (S)-dihydroorotate:quinone oxidoreductase (EC 1.3.5.2), encoded by tmc:LMI_0970.
- Orotidylic acid + PPi + H+ <-> PRPP + Orotate in the cytosol. OPRT (EC 2.4.2.10), encoded by tmc:LMI_2462 or tmc:LMI_1292.
- Uracil + PRPP -> PPi + H+ + UMP in the cytosol. UMP diphosphorylase (EC 2.4.2.9), encoded by tmc:LMI_2691.
- ITP + Uridine <-> IDP + UMP + H+ in the cytosol. ITP:uridine 5'-phosphotransferase (EC 2.7.1.48), encoded by tmc:LMI_0577 or tmc:LMI_2618.
- ITP + Cytidine <-> CMP + H+ + IDP in the cytosol. ITP:cytidine 5'-phosphotransferase (EC 2.7.1.48), encoded by tmc:LMI_0577 or tmc:LMI_2618.
- dUTP + Uridine <-> dUDP + H+ + UMP in the cytosol. dUTP:uridine 5'-phosphotransferase (EC 2.7.1.48), encoded by tmc:LMI_0577 or tmc:LMI_2618.
- dGTP + Uridine <-> dGDP + H+ + UMP in the cytosol. dGTP:uridine 5'-phosphotransferase (EC 2.7.1.48), encoded by tmc:LMI_0577 or tmc:LMI_2618.
- GTP + Uridine <-> GDP + H+ + UMP in the cytosol. GTP:uridine 5'-phosphotransferase (EC 2.7.1.48), encoded by tmc:LMI_0577 or tmc:LMI_2618.
- UTP + Uridine <-> UDP + H+ + UMP in the cytosol. UTP:uridine 5'-phosphotransferase (EC 2.7.1.48), encoded by tmc:LMI_0577 or tmc:LMI_2618.
- Uridine + dCTP <-> H+ + UMP + dCDP in the cytosol. dCTP:uridine 5'-phosphotransferase (EC 2.7.1.48), encoded by tmc:LMI_0577 or tmc:LMI_2618.
- Uridine + TTP <-> H+ + UMP + dTDP in the cytosol. dTTP:uridine 5'-phosphotransferase (EC 2.7.1.48), encoded by tmc:LMI_0577 or tmc:LMI_2618.
- ATP + Uridine <-> ADP + H+ + UMP in the cytosol. ATP:uridine 5'-phosphotransferase (EC 2.7.1.48), encoded by tmc:LMI_0577 or tmc:LMI_2618.
- dATP + Uridine <-> H+ + UMP + dADP in the cytosol. dATP:uridine 5'-phosphotransferase (EC 2.7.1.48), encoded by tmc:LMI_0577 or tmc:LMI_2618.
- H2O + UMP -> Phosphate + Uridine in the cytosol. Rxnqt-4150 (EC 3.1.3.5), encoded by pcay:FRD00_28655 or fpla:A4U99_16375 or tmc:LMI_1356 or mdv:C5Q96_06450.
- H2O + H+ + Cytidine <-> NH3 + Uridine in the cytosol. Cytidine Deaminase (EC 3.5.4.5), encoded by tmc:LMI_1794 or dau:Daud_2046.
- ATP + H+ + UMP <-> ADP + UDP in the cytosol. Ump Kinase (EC 2.7.4.14, 2.7.4.22, 2.7.4.4), encoded by tmc:LMI_1893 or tmc:LMI_1809.
- dATP + Cytidine <-> dADP + CMP + H+ in the cytosol. dATP:cytidine 5'-phosphotransferase (EC 2.7.1.48), encoded by tmc:LMI_0577 or tmc:LMI_2618.
- TTP + Cytidine <-> dTDP + CMP + H+ in the cytosol. dTTP:cytidine 5'-phosphotransferase (EC 2.7.1.48), encoded by tmc:LMI_0577 or tmc:LMI_2618.
- ATP + H+ + dTMP <-> ADP + dTDP in the cytosol. Thymidylate Kinase (EC 2.7.4.12, 2.7.4.13, 2.7.4.9), encoded by tmc:LMI_1729.
- ATP + dTDP <-> ADP + TTP in the cytosol. Dtdp Phosphotransferase (EC 2.7.4.6), encoded by tmc:LMI_1489.
- H2O + TTP -> Phosphate + H+ + dTDP in the cytosol. NUCLEOSIDE-TRIPHOSPHATASE-RXN (EC 3.6.1.15, 3.6.1.39, 3.6.1.5), encoded by lpa:lpa_01464.
- dTDP + H2O -> Phosphate + 2 H+ + dTMP in the cytosol. Dtdp Phosphohydrolase (EC 3.6.1.5, 3.6.1.6), encoded by lpa:lpa_01464.
- dTMP + H2O -> Thymidine + Phosphate in the cytosol. 5'-nucleotidase (dTMP) (EC 3.1.3.35, 3.1.3.5), encoded by pcay:FRD00_28655 or fpla:A4U99_16375 or tmc:LMI_1356 or mdv:C5Q96_06450.
- Phosphate + Thymidine <-> deoxyribose-1-phosphate + Thymine in the cytosol. Thymidine:Phosphate Deoxy-Alpha-D-Ribosyltransferase (EC 2.4.2.2, 2.4.2.4), encoded by tmc:LMI_1421.
- Dihydrothymine + NAD <-> Thymine + NADH + H+ in the cytosol. 5,6-Dihydrothymine:NAD+ oxidoreductase (EC 1.3.1.1), encoded by tra:Trad_0920.
- Phosphate + Deoxyuridine <-> Uracil + deoxyribose-1-phosphate in the cytosol. deoxyuridine:orthophosphate 2-deoxy-D-ribosyltransferase (EC 2.4.2.1, 2.4.2.23, 2.4.2.3), encoded by olo:ADJ70_08330 or tmc:LMI_1421.
- Hydrouracil + NAD <-> NADH + H+ + Uracil in the cytosol. 5,6-Dihydrouracil:NAD+ oxidoreductase (EC 1.3.1.1), encoded by tra:Trad_0920.
- Uracil + ribose-5-phosphate <-> Pseudouridine 5'-phosphate + H2O in the cytosol. 5-ribosyluracil 5-phosphate synthetase (EC 3.2.-.-, 4.2.1.70), encoded by tmc:LMI_2182.
- dCTP + Cytidine <-> CMP + dCDP + H+ in the cytosol. dCTP:cytidine 5'-phosphotransferase (EC 2.7.1.48), encoded by tmc:LMI_0577 or tmc:LMI_2618.
- CDP + trdrd <-> H2O + dCDP + trdox in the cytosol. 2'-Deoxycytidine diphosphate:oxidized-thioredoxin 2'-oxidoreductase (EC 1.17.4.1), encoded by tmc:LMI_1116 or tmc:LMI_1115.
- ATP + dCDP <-> ADP + dCTP in the cytosol. Dcdp Phosphotransferase (EC 2.7.4.6), encoded by tmc:LMI_1489.
- H2O + H+ + dCTP <-> NH3 + dUTP in the cytosol. Dctp Deaminase (EC 3.5.4.13), encoded by tmc:LMI_3051.
- dUTP + Cytidine <-> CMP + H+ + dUDP in the cytosol. dUTP:cytidine 5'-phosphotransferase (EC 2.7.1.48), encoded by tmc:LMI_0577 or tmc:LMI_2618.
- UDP + trdrd <-> H2O + dUDP + trdox in the cytosol. 2'-Deoxyuridine 5'-diphosphate:oxidized-thioredoxin (EC 1.17.4.1), encoded by tmc:LMI_1116 or tmc:LMI_1115.
- ATP + H+ + dUMP <-> ADP + dUDP in the cytosol. ATP:dUMP phosphotransferase (EC 2.7.4.4, 2.7.4.9), encoded by tmc:LMI_1729.
- ATP + dUDP <-> ADP + dUTP in the cytosol. Dudp Phosphotransferase (EC 2.7.4.6), encoded by tmc:LMI_1489.
- H2O + dUTP -> PPi + 2 H+ + dUMP in the cytosol. Dutp Pyrophosphatase (EC 3.6.1.19, 3.6.1.23), encoded by tmc:LMI_0644 or tmc:LMI_0650 or cst:CLOST_0588.
- dUMP + H2O -> Deoxyuridine + Phosphate in the cytosol. 5'-Nucleotidase (Dump) (EC 3.1.3.5), encoded by pcay:FRD00_28655 or fpla:A4U99_16375 or tmc:LMI_1356 or mdv:C5Q96_06450.
- H2O + H+ + Deoxycytidine <-> NH3 + Deoxyuridine in the cytosol. Deoxycytidine aminohydrolase (EC 3.5.4.14, 3.5.4.5), encoded by tmc:LMI_1794 or dau:Daud_2046.
- 5-10-Methylenetetrahydrofolate + dUMP -> dTMP + Dihydrofolate in the cytosol. 5,10-Methylenetetrahydrofolate:dUMP C-methyltransferase (EC 2.1.1.45), encoded by tmc:LMI_0129.
- trdox + NADPH + H+ <-> trdrd + NADP in the cytosol. Thioredoxin Reductase (Nadph) (EC 1.6.4.5, 1.8.1.9), encoded by tmc:LMI_1121 or cse:Cseg_1485 or tfa:BW733_11380 or ccun:CCUN_1331 or mcb:Mycch_3965 or ipo:Ilyop_2474 or sali:L593_11230.
- ATP + H+ + dCMP <-> ADP + dCDP in the cytosol. Cytidylate Kinase (EC 2.7.4.14, 2.7.4.25), encoded by tmc:LMI_1809.
- dGTP + Cytidine <-> CMP + H+ + dGDP in the cytosol. dGTP:cytidine 5'-phosphotransferase (EC 2.7.1.48), encoded by tmc:LMI_0577 or tmc:LMI_2618.
- dCMP + H2O -> Deoxycytidine + Phosphate in the cytosol. 5'-Nucleotidase (Dcmp) (EC 3.1.3.-, 3.1.3.5), encoded by pcay:FRD00_28655 or fpla:A4U99_16375 or tmc:LMI_1356 or mdv:C5Q96_06450.
- H2O + CMP -> Phosphate + Cytidine in the cytosol. Cytidine-5'-Monophosphate Phosphohydrolase (EC 3.1.3.5, 3.1.3.91), encoded by pcay:FRD00_28655 or fpla:A4U99_16375 or tmc:LMI_1356 or mdv:C5Q96_06450.
- UTP + Cytidine <-> UDP + CMP + H+ in the cytosol. UTP:cytidine 5'-phosphotransferase (EC 2.7.1.48), encoded by tmc:LMI_0577 or tmc:LMI_2618.
- ATP + Cytidine <-> ADP + CMP + H+ in the cytosol. ATP:cytidine 5'-phosphotransferase (EC 2.7.1.-, 2.7.1.213, 2.7.1.48), encoded by tmc:LMI_0577 or tmc:LMI_2618.
- GTP + Cytidine <-> GDP + CMP + H+ in the cytosol. GTP:cytidine 5'-phosphotransferase (EC 2.7.1.-, 2.7.1.48), encoded by tmc:LMI_0577 or tmc:LMI_2618.
- ATP + UDP <-> ADP + UTP in the cytosol. ATP:UDP phosphotransferase (EC 2.7.4.6), encoded by tmc:LMI_1489.
- ATP + L-Glutamine + UTP + H2O -> ADP + Phosphate + L-Glutamate + CTP + 2 H+ in the cytosol. CTP synthase (EC 6.3.4.2), encoded by tmc:LMI_1951.
- ATP + CDP <-> ADP + CTP in the cytosol. ATP:CDP phosphotransferase (EC 2.7.4.6), encoded by tmc:LMI_1489.
- H2O + CTP -> Phosphate + H+ + CDP in the cytosol. CTP diphosphohydrolase (EC 3.6.1.15, 3.6.1.5), encoded by lpa:lpa_01464.
- H2O + CDP -> Phosphate + CMP + 2 H+ in the cytosol. Cdp Phosphohydrolase (EC 3.6.1.5, 3.6.1.6), encoded by lpa:lpa_01464.
- ATP + CMP + H+ <-> ADP + CDP in the cytosol. Cytidylate Kinase (EC 2.7.4.14, 2.7.4.25), encoded by tmc:LMI_1809.
- H2O + CTP + H+ <-> NH3 + UTP in the cytosol. CTP aminohydrolase (EC 3.5.4.13), encoded by tmc:LMI_3051.
- ATP + NH3 + UTP -> ADP + Phosphate + CTP + 2 H+ in the cytosol. Utp:Ammonia Ligase (Adp-Forming) (EC 6.3.4.2), encoded by tmc:LMI_1951.
- CTP + H2O -> PPi + CMP + 2 H+ in the cytosol. Ctp Diphosphohydrolase (Diphosphate-Forming) (EC 3.6.1.-, 3.6.1.65, 3.6.1.8), encoded by gni:GNIT_0725.
- H2O + UTP -> Phosphate + UDP + H+ in the cytosol. NUCLEOSIDE-TRIPHOSPHATASE-RXN (EC 3.6.1.15, 3.6.1.39, 3.6.1.5), encoded by lpa:lpa_01464.
- H2O + UTP -> PPi + 2 H+ + UMP in the cytosol. Uridine triphosphate pyrophosphohydrolase (EC 3.6.1.19, 3.6.1.8), encoded by gni:GNIT_0725.
- 2'-Deoxy-5-hydroxymethylcytidine-5'-diphosphate + ATP <-> 2'-Deoxy-5-hydroxymethylcytidine-5'-triphosphate + ADP in the cytosol. Atp:2'-Deoxy-5-Hydroxymethylcytidine-5'-Diphosphate Phosphotransferase (EC 2.7.4.6), encoded by tmc:LMI_1489.
- Hydracrylic acid + NADP <-> NADPH + H+ + 3-Oxopropanoate in the cytosol. 3-Hydroxypropionate:Nadp+ Oxidoreductase (EC 1.1.1.-, 1.1.1.298), encoded by tmc:LMI_1616 or fls:GLV81_03525.
- H+ + Orotidylic acid -> CO2 + UMP in the cytosol. ODCase (EC 4.1.1.23), encoded by tmc:LMI_1804.
- UDP + H2O -> UMP + Phosphate + 2 H+ in the cytosol. Udp Phosphohydrolase (EC 3.6.1.5, 3.6.1.6), encoded by lpa:lpa_01464.
- H2O + UDP-glucose -> 2 H+ + Glucose-1-phosphate + UMP in the cytosol. Udpglucose Pyrophosphohydrolase (EC 3.6.1.45, 3.6.1.8, 3.6.1.9), encoded by gni:GNIT_0725.

Genes: tmc:LMI_1951, tmc:LMI_0577, tmc:LMI_2618, tmc:LMI_0553, tmc:LMI_2657, tmc:LMI_0552, tmc:LMI_0986, haxi:HAALTHF_04080n, pcay:FRD00_28655, fpla:A4U99_16375, tmc:LMI_1356, mdv:C5Q96_06450, olo:ADJ70_08330, tmc:LMI_1421, tmc:LMI_1794, dau:Daud_2046, tmc:LMI_1893, tmc:LMI_1809, tmc:LMI_2691, tmc:LMI_1121, cse:Cseg_1485, tfa:BW733_11380, ccun:CCUN_1331, mcb:Mycch_3965, ipo:Ilyop_2474, sali:L593_11230, tvo:TVG1224769, tmc:LMI_0970, tmc:LMI_1116, tmc:LMI_1115, tmc:LMI_1729, tra:Trad_0920, tmc:LMI_2462, tmc:LMI_1292, tmc:LMI_1489, tmc:LMI_1616, fls:GLV81_03525, tmc:LMI_2552, tmc:LMI_1804, tmc:LMI_3060, tmc:LMI_2182, lpa:lpa_01464, tmc:LMI_3051, tmc:LMI_0644, tmc:LMI_0650, cst:CLOST_0588, gni:GNIT_0725, tmc:LMI_0129

Subsystem: Pyrimidine metabolism